adipate biosynthesis in Serinicoccus marinus
Subsystem of Serinicoccus-marinus (paromita98/RECONSTRUCTION-OF-GENOME-SCALE-METABOLIC-MODEL), a genome-scale metabolic model of Serinicoccus marinus. It holds 44 reactions and 6 genes.

reaction | equation | compartment | EC | gene rule | PMID
rxn00285_c0: Succinate:CoA ligase (ADP-forming) | ATP + CoA + Succinate <-> Phosphate + ADP + Succinyl-CoA | cytosol | 6.2.1.5 | NZ_CP043808_1_2319720_2318845 and NZ_CP043808_1_2320942_2319800 | -
rxn00598_c0: Succinyl-CoA:acetyl-CoA C-acyltransferase | CoA + 3-Oxoadipyl-CoA -> Acetyl-CoA + Succinyl-CoA | cytosol | 2.3.1.9, 2.3.1.16 | NZ_CP043808_1_2551709_2550459 or NZ_CP043808_1_568861_567644 | -
rxn01451_c0: (S)-3-Hydroxybutanoyl-CoA:NAD+ oxidoreductase | NAD + (S)-3-Hydroxybutyryl-CoA <-> H+ + NADH + Acetoacetyl-CoA | cytosol | 1.1.1.35 | NZ_CP043808_1_235633_234791 or NZ_CP043808_1_659720_661366 | -
rxn01731_c0: Itaconate:CoA ligase (ADP-forming) | H+ + ATP + CoA + Itaconate <-> Phosphate + ADP + Itaconyl-CoA | cytosol | 6.2.1.5 | NZ_CP043808_1_2319720_2318845 and NZ_CP043808_1_2320942_2319800 | -
rxn02181_c0: 3-Hydroxypropionyl-CoA hydro-lyase | 3-Hydroxypropanoyl-CoA <-> H2O + Acrylyl-CoA | cytosol | 4.2.1.17 | - | -
rxn02888_c0: 3-Hydroxyisopentyl-CoA hydro-lyase | 3-Hydroxyisovaleryl-CoA <-> H2O + H+ + Dimethylacryloyl-CoA | cytosol | 4.2.1.17 | - | -
rxn02911_c0: (S)-3-Hydroxydodecanoyl-CoA hydro-lyase | (S)-3-Hydroxydodecanoyl-CoA <-> H2O + (2E)-Dodecenoyl-CoA | cytosol | 4.2.1.17 | - | -
rxn02934_c0: (2S,3S)-3-Hydroxy-2-methylbutanoyl-CoA hydro-liase | 2-methyl-3-hydroxy-butyryl-CoA <-> H2O + Tiglyl-CoA | cytosol | 4.2.1.17 | - | -
rxn13450_c0: Enoyl-CoA-hydratase-1 | H2O + H+ + Tiglyl-CoA <-> 3-Hydroxy-2-methyl-butyryl-CoA | cytosol | 4.2.1.17 | - | -
rxn02949_c0: (S)-3-Hydroxyisobutyryl-CoA hydro-lyase | H2O + Methacrylyl-CoA <-> (S)-3-Hydroxyisobutyryl-CoA | cytosol | 4.2.1.17 | - | -
rxn03239_c0: (S)-3-Hydroxyhexadecanoyl-CoA:NAD+ oxidoreductase | NAD + (S)-3-Hydroxyhexadecanoyl-CoA <-> H+ + NADH + 3-Oxopalmitoyl-CoA | cytosol | 1.1.1.211 | NZ_CP043808_1_235633_234791 or NZ_CP043808_1_659720_661366 | -
rxn03240_c0: (S)-3-Hydroxyhexadecanoyl-CoA hydro-lyase | (S)-3-Hydroxyhexadecanoyl-CoA <-> H2O + (2E)-Hexadecenoyl-CoA | cytosol | 4.2.1.17 | - | -
rxn03242_c0: (S)-3-Hydroxydodecanoyl-CoA:NAD+ oxidoreductase | NAD + (S)-3-Hydroxydodecanoyl-CoA <-> H+ + NADH + 3-Oxododecanoyl-CoA | cytosol | 1.1.1.211 | NZ_CP043808_1_235633_234791 or NZ_CP043808_1_659720_661366 | -
rxn03244_c0: (S)-Hydroxydecanoyl-CoA:NAD+ oxidoreductase | NAD + (S)-Hydroxydecanoyl-CoA <-> H+ + NADH + 3-Oxodecanoyl-CoA | cytosol | 1.1.1.211 | NZ_CP043808_1_235633_234791 or NZ_CP043808_1_659720_661366 | -
rxn03245_c0: (S)-Hydroxydecanoyl-CoA hydro-lyase | (S)-Hydroxydecanoyl-CoA <-> H2O + (2E)-Decenoyl-CoA | cytosol | 4.2.1.17 | - | -
rxn03246_c0: (S)-Hydroxyoctanoyl-CoA:NAD+ oxidoreductase | NAD + (S)-Hydroxyoctanoyl-CoA <-> H+ + NADH + 3-Oxooctanoyl-CoA | cytosol | 1.1.1.211 | NZ_CP043808_1_235633_234791 or NZ_CP043808_1_659720_661366 | -
rxn03247_c0: (S)-Hydroxyoctanoyl-CoA hydro-lyase | (S)-Hydroxyoctanoyl-CoA <-> H2O + (2E)-Octenoyl-CoA | cytosol | 4.2.1.17 | - | -
rxn03249_c0: (S)-Hydroxyhexanoyl-CoA:NAD+ oxidoreductase | NAD + (S)-Hydroxyhexanoyl-CoA <-> H+ + NADH + 3-Oxohexanoyl-CoA | cytosol | 1.1.1.211 | NZ_CP043808_1_235633_234791 or NZ_CP043808_1_659720_661366 | -
rxn03250_c0: (S)-Hydroxyhexanoyl-CoA hydro-lyase | (S)-Hydroxyhexanoyl-CoA <-> H2O + (2E)-Hexenoyl-CoA | cytosol | 4.2.1.17 | - | -
rxn03287_c0: 3alpha,7alpha,24-trihydroxy-5beta-cholestanoyl-CoA:NAD+ oxidoreductase | NAD + 3alpha,7alpha,24-Trihydroxy-5beta-cholestanoyl-CoA <-> H+ + NADH + 3alpha,7alpha-Dihydroxy-5beta-24-oxocholestanoyl-CoA | cytosol | 1.1.1.35 | NZ_CP043808_1_235633_234791 or NZ_CP043808_1_659720_661366 | -
rxn03289_c0: 3alpha,7alpha,12alpha,24-tetrahydroxy-5beta-cholestanoyl-CoA:NAD+ oxidoreductase | NAD + 3alpha,7alpha,12alpha,24-Tetrahydroxy-5beta-cholestanoyl-CoA <-> H+ + NADH + 3alpha,7alpha,12alpha-Trihydroxy-5beta-24-oxocholestanoyl-CoA | cytosol | 1.1.1.35 | NZ_CP043808_1_235633_234791 or NZ_CP043808_1_659720_661366 | -
rxn15495_c0: 3alpha,7alpha,12alpha,24-tetrahydroxy-5beta-cholestanoyl-CoA:NAD+ oxidoreductase | NAD + (24R,25R)-3alpha,7alpha,12alpha,24-Tetrahydroxy-5beta-cholestan-26- oyl-CoA <-> H+ + NADH + 3alpha,7alpha,12alpha-Trihydroxy-5beta-24-oxocholestanoyl-CoA | cytosol | 1.1.1.35 | NZ_CP043808_1_235633_234791 or NZ_CP043808_1_659720_661366 | -
rxn03860_c0: (3S)-3-Hydroxyacyl-CoA:NAD+ oxidoreductase | NAD + (Hydroxymethylphenyl)succinyl-CoA <-> H+ + NADH + Benzoylsuccinyl-CoA | cytosol | 1.1.1.35 | NZ_CP043808_1_235633_234791 or NZ_CP043808_1_659720_661366 | -
rxn04274_c0: cis-2-Methyl-5-isopropylhexa-2,5-dienoyl-CoA hydro-lyase | H2O + cis-2-Methyl-5-isopropylhexa-2,5-dienoyl-CoA <-> 3-Hydroxy-2,6-dimethyl-5-methylene-heptanoyl-CoA | cytosol | 4.2.1.17 | - | -
rxn04275_c0: trans-2-Methyl-5-isopropylhexa-2,5-dienoyl-CoA hydro-lyase | H2O + trans-2-Methyl-5-isopropylhexa-2,5-dienoyl-CoA <-> 3-Hydroxy-2,6-dimethyl-5-methylene-heptanoyl-CoA | cytosol | 4.2.1.17 | - | -
rxn04750_c0: (S)-3-hydroxyacyl-CoA:NAD+ oxidoreductase | H+ + NADH + 3-Oxoadipyl-CoA -> NAD + (3S)-3-Hydroxyadipyl-CoA | cytosol | 1.1.1.35 | NZ_CP043808_1_235633_234791 or NZ_CP043808_1_659720_661366 | -
rxn04751_c0: (3S)-3-hydroxyacyl-CoA hydro-lyase | H2O + 5-Carboxy-2-pentenoyl-CoA <-> H+ + (3S)-3-Hydroxyadipyl-CoA | cytosol | 4.2.1.17 | - | -
rxn06037_c0: (3S)-3-Hydroxyacyl-CoA:NAD+ oxidoreductase | NAD + (S)-3-Hydroxyacyl-CoA <-> H+ + NADH + 3-Oxoacyl-CoA | cytosol | 1.1.1.211 | NZ_CP043808_1_235633_234791 or NZ_CP043808_1_659720_661366 | -
rxn06216_c0: (3S)-3-Hydroxyacyl-CoA hydro-lyase | (S)-3-Hydroxyacyl-CoA <-> H2O + trans-2-Enoyl-CoA | cytosol | 4.2.1.17 | - | -
rxn06347_c0: (3R)-3-Hydroxyacyl-CoA hydro-lyase | (R)-3-Hydroxyacyl-CoA <-> H2O + cis-2,3-Dehydroacyl-CoA | cytosol | 4.2.1.17 | - | -
rxn06777_c0: (S)-3-Hydroxytetradecanoyl-CoA:NAD+ oxidoreductase | H+ + NADH + 3-Oxotetradecanoyl-CoA -> NAD + (S)-3-Hydroxytetradecanoyl-CoA | cytosol | 1.1.1.211 | NZ_CP043808_1_235633_234791 or NZ_CP043808_1_659720_661366 | -
rxn03241_c0: (S)-3-Hydroxytetradecanoyl-CoA hydro-lyase | (S)-3-Hydroxytetradecanoyl-CoA <-> H2O + (2E)-Tetradecenoyl-CoA | cytosol | 4.2.1.17 | - | -
rxn07679_c0: rxn07679 | 3-Hydroxy-OPC8-CoA <-> H2O + trans-2-Enoyl-OPC8-CoA | cytosol | 4.2.1.17 | - | -
rxn07680_c0: rxn07680 | NAD + 3-Hydroxy-OPC8-CoA <-> H+ + NADH + 3-Oxo-OPC8-CoA | cytosol | 1.1.1.211 | NZ_CP043808_1_235633_234791 or NZ_CP043808_1_659720_661366 | -
rxn07683_c0: rxn07683 | 3-Hydroxy-OPC6-CoA <-> H2O + trans-2-Enoyl-OPC6-CoA | cytosol | 4.2.1.17 | - | -
rxn07684_c0: rxn07684 | NAD + 3-Hydroxy-OPC6-CoA <-> H+ + NADH + 3-Oxo-OPC6-CoA | cytosol | 1.1.1.211 | NZ_CP043808_1_235633_234791 or NZ_CP043808_1_659720_661366 | -
rxn07687_c0: rxn07687 | 3-Hydroxy-OPC4-CoA <-> H2O + trans-2-Enoyl-OPC4-CoA | cytosol | 4.2.1.17 | - | -
rxn07688_c0: rxn07688 | NAD + 3-Hydroxy-OPC4-CoA <-> H+ + NADH + 3-Oxo-OPC4-CoA | cytosol | 1.1.1.211 | NZ_CP043808_1_235633_234791 or NZ_CP043808_1_659720_661366 | -
rxn07882_c0: 3-hydroxy-5-methylhex-4-enoyl-CoA hydro-lyase | H2O + (2E)-5-Methylhexa-2,4-dienoyl-CoA <-> 3-Hydroxy-5-methylhex-4-enoyl-CoA | cytosol | 4.2.1.17 | - | -
rxn07883_c0: 3-hydroxy-5-methylhex-4-enoyl-CoA:NAD+ oxidoreductase | NAD + 3-Hydroxy-5-methylhex-4-enoyl-CoA <-> H+ + NADH + 5-Methyl-3-oxo-4-hexenoyl-CoA | cytosol | 1.1.1.35 | NZ_CP043808_1_235633_234791 or NZ_CP043808_1_659720_661366 | -
rxn08413_c0: 3-hydroxyacyl-CoA dehydratase (3-hydroxyoctadecanoyl-CoA) | (S)-3-Hydroxyoctadecanoyl-CoA <-> H2O + (2E)-Octadecenoyl-CoA | cytosol | 4.2.1.17 | - | -
rxn08700_c0: 3-hydroxyacyl-CoA dehydrogenase (3-oxooctadecanoyl-CoA) | NAD + (S)-3-Hydroxyoctadecanoyl-CoA -> H+ + NADH + 3-Oxostearoyl-CoA | cytosol | 1.1.1.35 | NZ_CP043808_1_235633_234791 or NZ_CP043808_1_659720_661366 | -
rxn11152_c0: Enoyl-CoA hydratase | H2O + H+ + Methacrylyl-CoA <-> 3-Hydroxyisobutyryl-CoA | cytosol | 4.2.1.17 | - | -
rxn15510_c0: 3-Hydroxy-2-methylpropanoate:NAD+ oxidoreductase | NAD + (2R)-3-hydroxy-2-methylpropanoate <-> H+ + NADH + (2S)-2-methyl-3-oxopropanoate | cytosol | 1.1.1.35 | NZ_CP043808_1_235633_234791 or NZ_CP043808_1_659720_661366 | -

Genes: NZ_CP043808_1_2319720_2318845, NZ_CP043808_1_2320942_2319800, NZ_CP043808_1_2551709_2550459, NZ_CP043808_1_568861_567644, NZ_CP043808_1_235633_234791, NZ_CP043808_1_659720_661366